AGORA2 Streptococcus pneumoniae GA40028: CoA synthesis
Organism: Streptococcus pneumoniae GA40028
9 reactions and 8 genes.

1. acyl-carrier protein synthase, EC 2.7.8.7
   apoprotein + CoA → acyl carrier protein + H+ + adenosine 3,5-bismonophosphate(4-)  (cytosol)
   Genes: CN80_RS0103320

2. 2 dehydropantoate 2 reductase, EC 1.1.1.169
   2-Dehydropantoate + H+ + NADPH ⇌ NADP+ + (R)-Pantoate  (cytosol)
   Genes: CN80_RS05495

3. Pantothenate Kinase, EC 2.7.1.33
   ATP + (R)-Pantothenate → D-4-Phosphopantothenate + ADP + H+  (cytosol)
   Genes: 760803.3.1264_7.peg

4. Phosphopantothenate-Cysteine Ligase, EC 6.3.2.-, 6.3.2.5
   D-4-Phosphopantothenate + ATP + L-cysteine → N-((R)-4-Phosphopantothenoyl)-L-cysteine + AMP + H+ + Diphosphate  (cytosol)
   Genes: CN80_RS08025

5. Phosphopantothenoylcysteine Decarboxylase, EC 4.1.1.36
   N-((R)-4-Phosphopantothenoyl)-L-cysteine + H+ → CO2 + Pantetheine 4-phosphate  (cytosol)
   Genes: 760803.3.921.peg

6. Phosphopantetheine Adenylyltransferase (Ec 2.7.7.3)
   ATP + H+ + Pantetheine 4-phosphate → Dephospho-CoA + Diphosphate  (cytosol)
   Genes: 760803.3.1790_15.peg

7. Dephospho Coenzyme A Kinase, EC 2.7.1.24
   ATP + Dephospho-CoA → ADP + CoA + H+  (cytosol)
   Genes: 760803.3.1008_12.peg

8. ATP:Pantothenate 4-Phosphotransferase, EC 2.7.1.33
   ATP + pantetheine ⇌ ADP + H+ + Pantetheine 4-phosphate  (cytosol)
   Genes: 760803.3.1264_7.peg

9. (R)-4-Phosphopantothenate:L-Cysteine Ligase Ec:6.3.2.5
   D-4-Phosphopantothenate + CTP + L-cysteine → N-((R)-4-Phosphopantothenoyl)-L-cysteine + CMP + H+ + Diphosphate  (cytosol)
   Genes: 760803.3.922.peg

Genes: CN80_RS0103320, 760803.3.1008_12.peg, CN80_RS05495, 760803.3.1264_7.peg, 760803.3.921.peg, CN80_RS08025, 760803.3.1790_15.peg, 760803.3.922.peg